Cell Envelope Biosynthesis in Peptostreptococcus anaerobius VPI 4330 DSM 2949
Subsystem of EMBL GEMs Peptostreptococcus anaerobius VPI 4330 DSM 2949, a genome-scale metabolic model of Peptostreptococcus anaerobius VPI 4330 DSM 2949. It holds 100 reactions and 24 genes.
The model file names no subsystems; reactions are grouped by the subsystem or pathway that their identifiers have in BiGG, VMH, KEGG or MetaCyc, so a group may be only a fragment of its pathway.

reaction | equation | compartment | EC | gene rule | PMID
3-oxoacyl-[acyl-carrier-protein] reductase (n-C4:0) | Acetoacetyl-ACP + H+ + NADPH <=> (3R)-3-Hydroxyacyl-[acyl-carrier protein] + NADP+ | cytosol | 1.1.1.100 | WP_002844135.1 or WP_002846037.1 | -
3-hydroxyacyl-[acyl-carrier-protein] dehydratase (n-C4:0) | (3R)-3-Hydroxyacyl-[acyl-carrier protein] => But-2-enoyl-[acyl-carrier protein] + H2O | cytosol | 4.2.1.58 | WP_002844155.1 | -
Enoyl-[acyl-carrier-protein] reductase (NADH) (n-C4:0) | But-2-enoyl-[acyl-carrier protein] + H+ + NADH => Butyryl-ACP (n-C4:0ACP) + NAD+ | cytosol | 2.3.1.- | WP_004167275.1 | -
3-oxoacyl-[acyl-carrier-protein] synthase (n-C6:0) | Butyryl-ACP (n-C4:0ACP) + H+ + Malonyl-[acyl-carrier protein] => 3-Oxohexanoyl-[acyl-carrier protein] + Acyl carrier protein + CO2 | cytosol | 2.3.1.86 | WP_002844134.1 | -
3-oxoacyl-[acyl-carrier-protein] reductase (n-C6:0) | 3-Oxohexanoyl-[acyl-carrier protein] + H+ + NADPH <=> (R)-3-Hydroxyhexanoyl-[acyl-carrier protein] + NADP+ | cytosol | 2.3.1.86 | WP_002844135.1 or WP_002846037.1 | -
3-hydroxyacyl-[acyl-carrier-protein] dehydratase (n-C6:0) | (R)-3-Hydroxyhexanoyl-[acyl-carrier protein] => H2O + Trans-Hex-2-enoyl-[acyl-carrier protein] | cytosol | 4.2.1.59 | WP_002844155.1 | -
Enoyl-[acyl-carrier-protein] reductase (NADH) (n-C6:0) | H+ + NADH + Trans-Hex-2-enoyl-[acyl-carrier protein] => Hexanoyl-ACP (n-C6:0ACP) + NAD+ | cytosol | 2.3.1.- | WP_004167275.1 | -
3-oxoacyl-[acyl-carrier-protein] synthase (n-C8:0) | H+ + Hexanoyl-ACP (n-C6:0ACP) + Malonyl-[acyl-carrier protein] => 3-Oxooctanoyl-[acyl-carrier protein] + Acyl carrier protein + CO2 | cytosol | 2.3.1.86 | WP_002844134.1 | -
3-oxoacyl-[acyl-carrier-protein] reductase (n-C8:0) | 3-Oxooctanoyl-[acyl-carrier protein] + H+ + NADPH <=> (R)-3-Hydroxyoctanoyl-[acyl-carrier protein] + NADP+ | cytosol | 2.3.1.86 | WP_002844135.1 or WP_002846037.1 | -
3-hydroxyacyl-[acyl-carrier-protein] dehydratase (n-C8:0) | (R)-3-Hydroxyoctanoyl-[acyl-carrier protein] => H2O + Trans-Oct-2-enoyl-[acyl-carrier protein] | cytosol | 4.2.1.59 | WP_002844155.1 | -
Enoyl-[acyl-carrier-protein] reductase (NADH) (n-C8:0) | H+ + NADH + Trans-Oct-2-enoyl-[acyl-carrier protein] => NAD+ + Octanoyl-ACP (n-C8:0ACP) | cytosol | 2.3.1.- | WP_004167275.1 | -
3-oxoacyl-[acyl-carrier-protein] synthase (n-C10:0) | H+ + Malonyl-[acyl-carrier protein] + Octanoyl-ACP (n-C8:0ACP) => 3-Oxodecanoyl-[acyl-carrier protein] + Acyl carrier protein + CO2 | cytosol | 2.3.1.86 | WP_002844134.1 | -
3-oxoacyl-[acyl-carrier-protein] reductase (n-C10:0) | 3-Oxodecanoyl-[acyl-carrier protein] + H+ + NADPH <=> (R)-3-Hydroxydecanoyl-[acyl-carrier protein] + NADP+ | cytosol | 2.3.1.86 | WP_002844135.1 or WP_002846037.1 | -
3-hydroxyacyl-[acyl-carrier-protein] dehydratase (n-C10:0) | (R)-3-Hydroxydecanoyl-[acyl-carrier protein] => H2O + Trans-Dec-2-enoyl-[acyl-carrier protein] | cytosol | 4.2.1.59 | WP_002844155.1 | -
Enoyl-[acyl-carrier-protein] reductase (NADH) (n-C10:0) | H+ + NADH + Trans-Dec-2-enoyl-[acyl-carrier protein] => Decanoyl-ACP (n-C10:0ACP) + NAD+ | cytosol | 2.3.1.- | WP_004167275.1 | -
3-oxoacyl-[acyl-carrier-protein] synthase (n-C12:0) | Decanoyl-ACP (n-C10:0ACP) + H+ + Malonyl-[acyl-carrier protein] => 3-Oxododecanoyl-[acyl-carrier protein] + Acyl carrier protein + CO2 | cytosol | 2.3.1.86 | WP_002844134.1 | -
3-oxoacyl-[acyl-carrier-protein] reductase (n-C12:0) | 3-Oxododecanoyl-[acyl-carrier protein] + H+ + NADPH <=> (R)-3-Hydroxydodecanoyl-[acyl-carrier protein] + NADP+ | cytosol | 2.3.1.86 | WP_002844135.1 or WP_002846037.1 | -
3-hydroxyacyl-[acyl-carrier-protein] dehydratase (n-C12:0) | (R)-3-Hydroxydodecanoyl-[acyl-carrier protein] => H2O + Trans-Dodec-2-enoyl-[acyl-carrier protein] | cytosol | 4.2.1.59 | WP_002844155.1 | -
Enoyl-[acyl-carrier-protein] reductase (NADH) (n-C12:0) | H+ + NADH + Trans-Dodec-2-enoyl-[acyl-carrier protein] => Dodecanoyl-ACP (n-C12:0ACP) + NAD+ | cytosol | 2.3.1.- | WP_004167275.1 | -
3-oxoacyl-[acyl-carrier-protein] synthase (n-C14:0) | Dodecanoyl-ACP (n-C12:0ACP) + H+ + Malonyl-[acyl-carrier protein] => 3-Oxotetradecanoyl-[acyl-carrier protein] + Acyl carrier protein + CO2 | cytosol | 2.3.1.86 | WP_002844134.1 | -
3-oxoacyl-[acyl-carrier-protein] reductase (n-C14:0) | 3-Oxotetradecanoyl-[acyl-carrier protein] + H+ + NADPH <=> (R)-3-Hydroxytetradecanoyl-[acyl-carrier protein] + NADP+ | cytosol | 2.3.1.86 | WP_002844135.1 or WP_002846037.1 | -
3-hydroxyacyl-[acyl-carrier-protein] dehydratase (n-C14:0) | (R)-3-Hydroxytetradecanoyl-[acyl-carrier protein] => H2O + Trans-Tetradec-2-enoyl-[acyl-carrier protein] | cytosol | 4.2.1.59 | WP_002844155.1 | -
Enoyl-[acyl-carrier-protein] reductase (NADH) (n-C14:0) | H+ + NADH + Trans-Tetradec-2-enoyl-[acyl-carrier protein] => Myristoyl-ACP (n-C14:0ACP) + NAD+ | cytosol | 2.3.1.- | WP_004167275.1 | -
3-oxoacyl-[acyl-carrier-protein] synthase (n-C16:0) | H+ + Malonyl-[acyl-carrier protein] + Myristoyl-ACP (n-C14:0ACP) => 3-Oxohexadecanoyl-[acyl-carrier protein] + Acyl carrier protein + CO2 | cytosol | 2.3.1.86 | WP_002844134.1 | -
3-oxoacyl-[acyl-carrier-protein] reductase (n-C16:0) | 3-Oxohexadecanoyl-[acyl-carrier protein] + H+ + NADPH <=> R-3-hydroxypalmitoyl-[acyl-carrier protein] + NADP+ | cytosol | 2.3.1.86 | WP_002844135.1 or WP_002846037.1 | -
3-hydroxyacyl-[acyl-carrier-protein] dehydratase (n-C16:0) | R-3-hydroxypalmitoyl-[acyl-carrier protein] => H2O + Trans-Hexadec-2-enoyl-[acyl-carrier protein] | cytosol | 4.2.1.59 | WP_002844155.1 | -
Enoyl-[acyl-carrier-protein] reductase (NADH) (n-C16:0) | H+ + NADH + Trans-Hexadec-2-enoyl-[acyl-carrier protein] => NAD+ + Palmitoyl-ACP (n-C16:0ACP) | cytosol | 1.3.1.9 | WP_004167275.1 | -
3-oxoacyl-[acyl-carrier-protein] synthase (n-C18:0) | H+ + Malonyl-[acyl-carrier protein] + Palmitoyl-ACP (n-C16:0ACP) => 3-Oxooctadecanoyl-[acyl-carrier protein] + Acyl carrier protein + CO2 | cytosol | 2.3.1.41 | WP_002844134.1 | -
3-oxoacyl-[acyl-carrier-protein] reductase (n-C18:0) | 3-Oxooctadecanoyl-[acyl-carrier protein] + H+ + NADPH <=> (R)-3-Hydroxyoctadecanoyl-[acyl-carrier protein] + NADP+ | cytosol | 1.1.1.100 | WP_002844135.1 or WP_002846037.1 | -
3-hydroxyacyl-[acyl-carrier-protein] dehydratase (n-C18:0) | (R)-3-Hydroxyoctadecanoyl-[acyl-carrier protein] => H2O + Trans-octadec-2-enoyl-[acyl-carrier protein] | cytosol | 4.2.1.61 | WP_002844155.1 | -
Enoyl-[acyl-carrier-protein] reductase (NADH) (n-C18:0) | H+ + NADH + Trans-octadec-2-enoyl-[acyl-carrier protein] => NAD+ + Octadecanoyl-ACP (n-C18:0ACP) | cytosol | 1.3.1.9 | WP_004167275.1 | -
Acyl-[acyl-carrier-protein] synthetase (n-C14:0) | Acyl carrier protein + ATP + Tetradecanoate (n-C14:0) => AMP + Myristoyl-ACP (n-C14:0ACP) + Diphosphate | cytosol | 6.2.1.20 | - | -
Acyl-[acyl-carrier-protein] synthetase  (n-C16:0) | Acyl carrier protein + ATP + Hexadecanoate (n-C16:0) => AMP + Palmitoyl-ACP (n-C16:0ACP) + Diphosphate | cytosol | 6.2.1.20 | - | -
Acyl-[acyl-carrier-protein] synthetase  (n-C16:1) | Acyl carrier protein + ATP + Hexadecenoate (n-C16:1) => AMP + Cis-hexadec-9-enoyl-[acyl-carrier protein] (n-C16:1) + Diphosphate | cytosol | - | - | -
3-oxoacyl-[acyl-carrier-protein] synthase (n-C18:1) | H+ + Cis-hexadec-9-enoyl-[acyl-carrier protein] (n-C16:1) + Malonyl-[acyl-carrier protein] => 3-oxo-cis-vacc-11-enoyl-[acyl-carrier protein] + Acyl carrier protein + CO2 | cytosol | 2.3.1.179 | WP_002844134.1 | -
3-oxoacyl-[acyl-carrier-protein] reductase (n-C18:1) | 3-oxo-cis-vacc-11-enoyl-[acyl-carrier protein] + H+ + NADPH => (R)-3-hydroxy-cis-vacc-11-enoyl-[acyl-carrier protein] + NADP+ | cytosol | 1.1.1.100 | WP_002844135.1 or WP_002846037.1 | -
3-hydroxyacyl-[acyl-carrier-protein] dehydratase (n-C18:1) | (R)-3-hydroxy-cis-vacc-11-enoyl-[acyl-carrier protein] => H2O + Trans-3-cis-11-vacceoyl-[acyl-carrier protein] | cytosol | 4.2.1.61 | WP_002844155.1 | -
Enoyl-[acyl-carrier-protein] reductase (NADH) (n-C18:1) | H+ + NADH + Trans-3-cis-11-vacceoyl-[acyl-carrier protein] => NAD+ + Cis-octadec-11-enoyl-[acyl-carrier protein] (n-C18:1) | cytosol | 1.3.1.9 | WP_004167275.1 | -
Acyl-[acyl-carrier-protein] synthetase  (n-C18:1) | Acyl carrier protein + ATP + Octadecenoate (n-C18:1) => AMP + Cis-octadec-11-enoyl-[acyl-carrier protein] (n-C18:1) + Diphosphate | cytosol | - | - | -
Acyl-[acyl-carrier-protein] synthetase  (n-C18:0) | Acyl carrier protein + ATP + Octadecanoate (n-C18:0) => AMP + Octadecanoyl-ACP (n-C18:0ACP) + Diphosphate | cytosol | 6.2.1.20 | - | -
Acyl-[acyl-carrier-protein] synthetase  (n-C12:0) | Acyl carrier protein + ATP + Dodecanoate (n-C12:0) => AMP + Dodecanoyl-ACP (n-C12:0ACP) + Diphosphate | cytosol | 6.2.1. | - | -
Trans-2-decenoyl-ACP isomerase | Trans-Dec-2-enoyl-[acyl-carrier protein] <=> Cis-dec-3-enoyl-[acyl-carrier protein] (n-C10:1) | cytosol | - | - | -
3-oxoacyl-[acyl-carrier-protein] synthase (n-C12:1) | Cis-dec-3-enoyl-[acyl-carrier protein] (n-C10:1) + H+ + Malonyl-[acyl-carrier protein] => 3-oxo-cis-dodec-5-enoyl-[acyl-carrier protein] + Acyl carrier protein + CO2 | cytosol | 2.3.1.41 | WP_002844134.1 | -
3-oxoacyl-[acyl-carrier-protein] reductase (n-C12:1) | 3-oxo-cis-dodec-5-enoyl-[acyl-carrier protein] + H+ + NADPH => (R)-3-hydroxy-cis-dodec-5-enoyl-[acyl-carrier protein] + NADP+ | cytosol | 1.1.1.100 | WP_002844135.1 or WP_002846037.1 | -
3-hydroxyacyl-[acyl-carrier-protein] dehydratase (n-C12:1) | (R)-3-hydroxy-cis-dodec-5-enoyl-[acyl-carrier protein] => H2O + Trans-3-cis-5-dodecenoyl-[acyl-carrier protein] | cytosol | 4.2.1.61 | WP_002844155.1 | -
Enoyl-[acyl-carrier-protein] reductase (NADH) (n-C12:1) | H+ + NADH + Trans-3-cis-5-dodecenoyl-[acyl-carrier protein] => Cis-dodec-5-enoyl-[acyl-carrier protein] (n-C12:1) + NAD+ | cytosol | 1.3.1.9 | WP_004167275.1 | -
3-oxoacyl-[acyl-carrier-protein] synthase (n-C14:1) | Cis-dodec-5-enoyl-[acyl-carrier protein] (n-C12:1) + H+ + Malonyl-[acyl-carrier protein] => 3-oxo-cis-myristol-7-eoyl-[acyl-carrier protein] + Acyl carrier protein + CO2 | cytosol | 2.3.1.41 | WP_002844134.1 | -
3-oxoacyl-[acyl-carrier-protein] reductase (n-C14:1) | 3-oxo-cis-myristol-7-eoyl-[acyl-carrier protein] + H+ + NADPH => (R)-3-hydroxy-cis-myristol-7-eoyl-[acyl-carrier protein] + NADP+ | cytosol | 1.1.1.100 | WP_002844135.1 or WP_002846037.1 | -
3-hydroxyacyl-[acyl-carrier-protein] dehydratase (n-C14:1) | (R)-3-hydroxy-cis-myristol-7-eoyl-[acyl-carrier protein] => H2O + Trans-3-cis-7-myristoleoyl-[acyl-carrier protein] | cytosol | 4.2.1.61 | WP_002844155.1 | -
Enoyl-[acyl-carrier-protein] reductase (NADH) (n-C14:1) | H+ + NADH + Trans-3-cis-7-myristoleoyl-[acyl-carrier protein] => NAD+ + Cis-tetradec-7-enoyl-[acyl-carrier protein] (n-C14:1) | cytosol | 1.3.1.9 | WP_004167275.1 | -
3-oxoacyl-[acyl-carrier-protein] synthase (n-C16:1) | H+ + Malonyl-[acyl-carrier protein] + Cis-tetradec-7-enoyl-[acyl-carrier protein] (n-C14:1) => 3-oxo-cis-palm-9-eoyl-[acyl-carrier protein] + Acyl carrier protein + CO2 | cytosol | 2.3.1.41 | WP_002844134.1 | -
3-oxoacyl-[acyl-carrier-protein] reductase (n-C16:1) | 3-oxo-cis-palm-9-eoyl-[acyl-carrier protein] + H+ + NADPH => (R)-3-hydroxy-cis-palm-9-eoyl-[acyl-carrier protein] + NADP+ | cytosol | 1.1.1.100 | WP_002844135.1 or WP_002846037.1 | -
3-hydroxyacyl-[acyl-carrier-protein] dehydratase (n-C16:1) | (R)-3-hydroxy-cis-palm-9-eoyl-[acyl-carrier protein] => H2O + Trans-3-cis-9-palmitoleoyl-[acyl-carrier protein] | cytosol | 4.2.1.61 | WP_002844155.1 | -
Enoyl-[acyl-carrier-protein] reductase (NADH) (n-C16:1) | H+ + NADH + Trans-3-cis-9-palmitoleoyl-[acyl-carrier protein] => Cis-hexadec-9-enoyl-[acyl-carrier protein] (n-C16:1) + NAD+ | cytosol | 1.3.1.9 | WP_004167275.1 | -
Fatty-acyl-ACP hydrolase | H2O + Cis-tetradec-7-enoyl-[acyl-carrier protein] (n-C14:1) => Acyl carrier protein + H+ + Tetradecenoate (n-C14:1) | cytosol | 3.1.2.14 | - | -
D-alanine-D-alanine ligase (reversible) | 2 D-Alanine + ATP <=> ADP + D-Alanyl-D-alanine + H+ + Phosphate | cytosol | 6.3.2.4 | WP_002846398.1 | -
UDP-N-acetylmuramoyl-L-alanyl-D-glutamyl-meso-2,6-diaminopimeloyl-D-alanyl-D-alanine synthetase | D-Alanyl-D-alanine + ATP + UDP-N-acetylmuramoyl-L-alanyl-D-gamma-glutamyl-meso-2,6-diaminopimelate => ADP + H+ + Phosphate + UDP-N-acetylmuramoyl-L-alanyl-D-glutamyl-meso-2,6-diaminopimeloyl-D-alanyl-D-alanine | cytosol | 6.3.2.10 | WP_019595351.1 | -
Phospho-N-acetylmuramoyl-pentapeptide-transferase (meso-2,6-diaminopimelate) | Undecaprenyl phosphate + UDP-N-acetylmuramoyl-L-alanyl-D-glutamyl-meso-2,6-diaminopimeloyl-D-alanyl-D-alanine => Undecaprenyl-diphospho-N-acetylmuramoyl-L-alanyl-D-glutamyl-meso-2,6-diaminopimeloyl-D-alanyl-D-alanine + UMP | cytosol | 2.7.8.13 | WP_002843721.1 | -
UDP-N-acetylglucosamine-N-acetylmuramyl-(pentapeptide)pyrophosphoryl-undecaprenol N-acetylglucosamine transferase | UDP-N-acetyl-D-glucosamine + Undecaprenyl-diphospho-N-acetylmuramoyl-L-alanyl-D-glutamyl-meso-2,6-diaminopimeloyl-D-alanyl-D-alanine => H+ + Undecaprenyl-diphospho-N-acetylmuramoyl-(N-acetylglucosamine)-L-ala-D-glu-meso-2,6-diaminopimeloyl-D-ala-D-ala + UDP | cytosol | 2.4.1.227 | WP_002844808.1 or WP_002845333.1 | -
Fatty-acid-CoA ligase (decanoate transport via vectoral Co-A coupling) | ATP [cytosol] + CoA [cytosol] + Decanoate (n-C10:0) [periplasm] + H+ [periplasm] => AMP [cytosol] + Decanoyl-CoA (n-C10:0CoA) [cytosol] + H+ [cytosol] + Diphosphate [cytosol] | several | - | WP_019595545.1 | -
Fatty-acid-CoA ligase (dodecanoate transport via vectoral Co-A coupling) | ATP [cytosol] + CoA [cytosol] + Dodecanoate (n-C12:0) [periplasm] + H+ [periplasm] => AMP [cytosol] + Dodecanoyl-CoA (n-C12:0CoA) [cytosol] + H+ [cytosol] + Diphosphate [cytosol] | several | - | WP_019595545.1 | -
Fatty-acid-CoA thioesterase (dodecanoate) | Dodecanoyl-CoA (n-C12:0CoA) + H2O => CoA + Dodecanoate (n-C12:0) + H+ | cytosol | 3.1.2.2 | - | -
Fatty-acid-CoA ligase (tetradecanoate transport via vectoral Co-A coupling) | ATP [cytosol] + CoA [cytosol] + H+ [periplasm] + Tetradecanoate (n-C14:0) [periplasm] => AMP [cytosol] + H+ [cytosol] + Diphosphate [cytosol] + Tetradecanoyl-CoA (n-C14:0CoA) [cytosol] | several | - | WP_019595545.1 | -
Fatty-acid-CoA thioesterase (tetradecanoate) | H2O + Tetradecanoyl-CoA (n-C14:0CoA) => CoA + H+ + Tetradecanoate (n-C14:0) | cytosol | 3.1.2.2 | - | -
Fatty-acid-CoA ligase (tetradecenoate transport via vectoral Co-A coupling) | ATP [cytosol] + CoA [cytosol] + H+ [periplasm] + Tetradecenoate (n-C14:1) [periplasm] => AMP [cytosol] + H+ [cytosol] + Diphosphate [cytosol] + Tetradecenoyl-CoA (n-C14:1CoA) [cytosol] | several | - | WP_019595545.1 | -
Fatty-acid-CoA ligase (hexadecanoate transport via vectoral Co-A coupling) | ATP [cytosol] + CoA [cytosol] + H+ [periplasm] + Hexadecanoate (n-C16:0) [periplasm] => AMP [cytosol] + H+ [cytosol] + Palmitoyl-CoA (n-C16:0CoA) [cytosol] + Diphosphate [cytosol] | several | - | WP_019595545.1 | -
Fatty-acid-CoA thioesterase (hexadecanoate) | H2O + Palmitoyl-CoA (n-C16:0CoA) => CoA + H+ + Hexadecanoate (n-C16:0) | cytosol | 3.1.2.22 | - | -
Fatty-acid-CoA ligase (hexadecenoate transport via vectoral Co-A coupling) | ATP [cytosol] + CoA [cytosol] + H+ [periplasm] + Hexadecenoate (n-C16:1) [periplasm] => AMP [cytosol] + H+ [cytosol] + Hexadecenoyl-CoA (n-C16:1CoA) [cytosol] + Diphosphate [cytosol] | several | - | WP_019595545.1 | -
Fatty-acid-CoA thioesterase (hexadecenoate) | H2O + Hexadecenoyl-CoA (n-C16:1CoA) => CoA + H+ + Hexadecenoate (n-C16:1) | cytosol | - | - | -
Fatty-acid-CoA ligase (octadecanoate transport via vectoral Co-A coupling) | ATP [cytosol] + CoA [cytosol] + H+ [periplasm] + Octadecanoate (n-C18:0) [periplasm] => AMP [cytosol] + H+ [cytosol] + Diphosphate [cytosol] + Stearoyl-CoA (n-C18:0CoA) [cytosol] | several | - | WP_019595545.1 | -
Fatty-acid-CoA thioesterase (octadecanoate) | H2O + Stearoyl-CoA (n-C18:0CoA) => CoA + H+ + Octadecanoate (n-C18:0) | cytosol | 3.1.2.2 | - | -
Fatty-acid-CoA ligase (octadecenoate transport via vectoral Co-A coupling) | ATP [cytosol] + CoA [cytosol] + H+ [periplasm] + Octadecenoate (n-C18:1) [periplasm] => AMP [cytosol] + H+ [cytosol] + Octadecenoyl-CoA (n-C18:1CoA) [cytosol] + Diphosphate [cytosol] | several | - | WP_019595545.1 | -
Fatty-acid-CoA thioesterase (octadecenoate) | H2O + Octadecenoyl-CoA (n-C18:1CoA) => CoA + H+ + Octadecenoate (n-C18:1) | cytosol | - | - | -
Fatty-acid-CoA ligase (hexanoate transport via vectoral Co-A coupling) | ATP [cytosol] + CoA [cytosol] + H+ [periplasm] + Hexanoate (n-C6:0) [periplasm] => AMP [cytosol] + H+ [cytosol] + Hexanoyl-CoA (n-C6:0CoA) [cytosol] + Diphosphate [cytosol] | several | - | WP_019595545.1 | -
Fatty-acid-CoA thioesterase (hexanoate) | H2O + Hexanoyl-CoA (n-C6:0CoA) => CoA + H+ + Hexanoate (n-C6:0) | cytosol | - | - | -
Fatty-acid-CoA ligase (octanoate transport via vectoral Co-A coupling) | ATP [cytosol] + CoA [cytosol] + H+ [periplasm] + Octanoate (n-C8:0) [periplasm] => AMP [cytosol] + H+ [cytosol] + Octanoyl-CoA (n-C8:0CoA) [cytosol] + Diphosphate [cytosol] | several | - | WP_019595545.1 | -
Fatty-acid-CoA thioesterase (octanoate) | H2O + Octanoyl-CoA (n-C8:0CoA) => CoA + H+ + Octanoate (n-C8:0) | cytosol | - | - | -
Glucosamine-1-phosphate N-acetyltransferase | Acetyl-CoA + D-Glucosamine 1-phosphate => N-Acetyl-D-glucosamine 1-phosphate + CoA + H+ | cytosol | 2.3.1.157 | WP_002846645.1 | -
UDP-N-acetylglucosamine diphosphorylase | N-Acetyl-D-glucosamine 1-phosphate + H+ + UTP => Diphosphate + UDP-N-acetyl-D-glucosamine | cytosol | 2.7.7.23 | WP_002846645.1 | -
UDP-N-acetylglucosamine 1-carboxyvinyltransferase | Phosphoenolpyruvate + UDP-N-acetyl-D-glucosamine => Phosphate + UDP-N-acetyl-3-O-(1-carboxyvinyl)-D-glucosamine | cytosol | 2.5.1.7 | WP_002844145.1 | -
UDP-N-acetylenolpyruvoylglucosamine reductase | H+ + NADPH + UDP-N-acetyl-3-O-(1-carboxyvinyl)-D-glucosamine => NADP+ + UDP-N-acetylmuramate | cytosol | 1.3.1.98 | WP_002842633.1 | -
UDP-N-acetylmuramoyl-L-alanine synthetase | L-Alanine + ATP + UDP-N-acetylmuramate => ADP + H+ + Phosphate + UDP-N-acetylmuramoyl-L-alanine | cytosol | 6.3.2.8 | WP_002845831.1 | -
UDP-N-acetylmuramoyl-L-alanyl-D-glutamate synthetase | ATP + D-Glutamate + UDP-N-acetylmuramoyl-L-alanine => ADP + H+ + Phosphate + UDP-N-acetylmuramoyl-L-alanyl-D-glutamate | cytosol | 6.3.2.9 | WP_002844806.1 | -
UDP-N-acetylmuramoyl-L-alanyl-D-glutamyl-meso-2,6-diaminopimelate synthetase | Meso-2,6-Diaminoheptanedioate + ATP + UDP-N-acetylmuramoyl-L-alanyl-D-glutamate => ADP + H+ + Phosphate + UDP-N-acetylmuramoyl-L-alanyl-D-gamma-glutamyl-meso-2,6-diaminopimelate | cytosol | 6.3.2.13 | WP_019595350.1 | -
Glutamine-fructose-6-phosphate transaminase | D-Fructose 6-phosphate + L-Glutamine => D-Glucosamine 6-phosphate + L-Glutamate | cytosol | 2.6.1.16 | WP_019595536.1 | -
Phosphoglucosamine mutase | D-Glucosamine 1-phosphate <=> D-Glucosamine 6-phosphate | cytosol | 5.4.2.10 | WP_002846666.1 | -
Glutamate racemase | D-Glutamate <=> L-Glutamate | cytosol | 5.1.1.3 | WP_002842877.1 | -
Murein D,D-carboxypeptidase (murein5p3p) (periplasm) | H2O + Two linked disacharide pentapeptide and tripeptide murein units (uncrosslinked, middle of chain) => D-Alanine + Two linked disacharide tetrapeptide and tripeptide murein units (uncrosslinked, middle of chain) | extracellular space | 3.4.16.4 | WP_002846111.1 | -
Murein polymerizing transglycosylase | 2 Undecaprenyl-diphospho-N-acetylmuramoyl-(N-acetylglucosamine)-L-ala-D-glu-meso-2,6-diaminopimeloyl-D-ala-D-ala => 2 H+ + Two linked disacharide pentapeptide murein units (uncrosslinked, middle of chain) + 2 Undecaprenyl diphosphate | extracellular space | - | WP_019595237.1 | -
Murein crosslinking transpeptidase 1A:(A2pm->D-ala) (periplasm) | Two linked disacharide pentapeptide murein units (uncrosslinked, middle of chain) => D-Alanine + Two disacharide linked murein units, pentapeptide crosslinked tetrapeptide (A2pm->D-ala) (middle of chain) | extracellular space | - | WP_019595237.1 | -
Murein D,D-carboxypeptidase (murein5px4p) (periplasm) | H2O + Two disacharide linked murein units, pentapeptide crosslinked tetrapeptide (A2pm->D-ala) (middle of chain) => D-Alanine + Two disacharide linked murein units, tetrapeptide corsslinked tetrapeptide (A2pm->D-ala) (middle of chain) | extracellular space | 3.4.16.4 | WP_002846111.1 | -
Murein crosslinking transpeptidase 1B:(A2pm->A2pm) (periplasm) | Two linked disacharide pentapeptide murein units (uncrosslinked, middle of chain) => D-Alanyl-D-alanine + Two disacharide linked murein units, pentapeptide corsslinked tripeptide (A2pm->A2pm) (middle of chain) | extracellular space | - | WP_019595237.1 | -
Murein D,D-carboxypeptidase (murein5p5p) (periplasm) | H2O + Two linked disacharide pentapeptide murein units (uncrosslinked, middle of chain) => D-Alanine + Two linked disacharide pentapeptide and tetrapeptide murein units (uncrosslinked, middle of chain) | extracellular space | 3.4.16.4 | WP_002846111.1 | -
Murein D,D-carboxypeptidase (murein5p4p) (periplasm) | H2O + Two linked disacharide pentapeptide and tetrapeptide murein units (uncrosslinked, middle of chain) => D-Alanine + Two linked disacharide tetrapeptide murein units (uncrosslinked, middle of chain) | extracellular space | 3.4.16.4 | WP_002846111.1 | -
Murein polymerizing transglycosylase 2 (three linked units) | Two linked disacharide pentapeptide murein units (uncrosslinked, middle of chain) + Undecaprenyl-diphospho-N-acetylmuramoyl-(N-acetylglucosamine)-L-ala-D-glu-meso-2,6-diaminopimeloyl-D-ala-D-ala => H+ + Three linked disacharide pentapeptide murein units (uncrosslinked, middle of chain) + Undecaprenyl diphosphate | extracellular space | - | WP_019595237.1 | -
Murein crosslinking transpeptidase 1A:(A2pm->D-ala) (periplasm) | Three linked disacharide pentapeptide murein units (uncrosslinked, middle of chain) => 2 D-Alanine + Three disacharide linked murein units (pentapeptide crosslinked tetrapeptide (A2pm->D-ala) tetrapeptide corsslinked tetrapeptide (A2pm->D-ala)) (middle of chain) | extracellular space | - | WP_019595237.1 | -
Murein D,D-carboxypeptidase (murein5px4px4p) (periplasm) | H2O + Three disacharide linked murein units (pentapeptide crosslinked tetrapeptide (A2pm->D-ala) tetrapeptide corsslinked tetrapeptide (A2pm->D-ala)) (middle of chain) => D-Alanine + Three disacharide linked murein units (tetrapeptide crosslinked tetrapeptide (A2pm->D-ala) & tetrapeptide corsslinked tetrapeptide (A2pm->D-ala)) (middle of chain) | extracellular space | 3.4.16.4 | WP_002846111.1 | -
Undecaprenyl-diphosphatase (periplasm) | H2O + Undecaprenyl diphosphate => H+ + Phosphate + Undecaprenyl phosphate | extracellular space | - | WP_002845473.1 | -
Undecaprenyl-diphosphatase | H2O + Undecaprenyl diphosphate => H+ + Phosphate + Undecaprenyl phosphate | cytosol | - | WP_002845473.1 | -
UDPglucose 6-dehydrogenase | H2O + 2 NAD+ + UDPglucose => 3 H+ + 2 NADH + UDP-D-glucuronate | cytosol | 1.1.1.22 | WP_002842842.1 | -